AGORA2 Citrobacter sp A1: Nucleotide salvage pathway
Organism: Citrobacter sp A1
4 reactions and 4 genes.

- Adenine + 5-Phospho-alpha-D-ribose 1-diphosphate → AMP + Diphosphate in the cytosol. Adenine Phosphoribosyltransferase (EC 2.4.2.7, 2.4.2.8), encoded by WYG_RS04040.
- Guanine + 5-Phospho-alpha-D-ribose 1-diphosphate → GMP + Diphosphate in the cytosol. Guanine Phosphoribosyltransferase (EC 2.4.2.22, 2.4.2.7, 2.4.2.8), encoded by WYG_RS13670 or WYG_RS02275.
- Hypoxanthine + 5-Phospho-alpha-D-ribose 1-diphosphate → IMP + Diphosphate in the cytosol. Hypoxanthine Phosphoribosyltransferase (Hypoxanthine) (EC 2.4.2.8), encoded by WYG_RS13670.
- 5-Phospho-alpha-D-ribose 1-diphosphate + uracil → Diphosphate + UMP in the cytosol. uracil phosphoribosyltransferase (EC 2.4.2.9), encoded by unknown gene and WYG_RS23210.

Genes: WYG_RS04040, WYG_RS13670, WYG_RS02275, WYG_RS23210